lista-GEM (LabFisUFV/lista-GEM), a genome-scale metabolic model of an organism or community that the file does not name: subsystems with one or two reactions
The model file names no subsystems; reactions are grouped by the subsystem or pathway that their identifiers have in BiGG, VMH, KEGG or MetaCyc, so a group may be only a fragment of its pathway.

Cell cycle - yeast
- FMN + H2O -> phosphate + riboflavin in the extracellular. acid phosphatase (secreted) (EC 3.1.3.2), encoded by ODQ75372.1. Identified from homology to Yarrowia lipolytica

Atrazine degradation
- ATP + bicarbonate + urea -> ADP + H+ + phosphate + urea-1-carboxylic acid in the cytoplasm. urea carboxylase (EC 3.5.1.54, 6.3.4.6), encoded by ODQ71719.1 or ODQ71781.1 or ODQ73523.1. Included by getModelFromHomology
- 3 H+ + H2O + urea-1-carboxylic acid -> 2 ammonium + 2 carbon dioxide in the cytoplasm. allophanate hydrolase (EC 3.5.1.54, 6.3.4.6), encoded by ODQ71719.1 or ODQ71781.1 or ODQ73523.1. Included by getModelFromHomology

Other types of O-glycan biosynthesis
- beta-D-mannosyldiacetylchitobiosyldiphosphodolichol + GDP-alpha-D-mannose -> alpha-D-mannosyl-beta-D-mannosyldiacetylchitobiosyldiphosphodolichol + GDP + H+ in the Golgi. alpha 1,2-mannosyltransferase (EC 2.4.1.-), encoded by ODQ70764.1 or ODQ72059.1 or ODQ72924.1 or ODQ74062.1 or ODQ75406.1 or ODQ75552.1 or ODQ75886.1 or ODQ76450.1. Included by getModelFromHomology
- dolichyl D-mannosyl phosphate -> dolichyl phosphate + H+ + mannan in the endoplasmic reticulum. dolichyl-phosphate-mannose--protein mannosyltransferase (EC 2.4.1.109), encoded by ODQ72421.1 or ODQ74174.1 or ODQ76592.1. Included by getModelFromHomology

Various types of N-glycan biosynthesis
- beta-D-mannosyldiacetylchitobiosyldiphosphodolichol + GDP-alpha-D-mannose -> alpha-D-mannosyl-beta-D-mannosyldiacetylchitobiosyldiphosphodolichol + GDP + H+ in the Golgi. alpha 1,2-mannosyltransferase (EC 2.4.1.-), encoded by ODQ70764.1 or ODQ72059.1 or ODQ72924.1 or ODQ74062.1 or ODQ75406.1 or ODQ75552.1 or ODQ75886.1 or ODQ76450.1. Included by getModelFromHomology
- GDP-alpha-D-mannose + N,N'-diacetylchitobiosyldiphosphodolichol -> beta-D-mannosyldiacetylchitobiosyldiphosphodolichol + GDP in the cytoplasm. beta-1,4 mannosyltransferase (EC 2.4.1.142), encoded by ODQ73773.1. Included by getModelFromHomology

Phosphonate and phosphinate metabolism
- choline phosphate + CTP + H+ -> CDP-choline + diphosphate in the cytoplasm. choline phosphate cytididyltransferase (EC 2.7.7.15), encoded by ODQ70423.1. Identified from homology to Yarrowia lipolytica
- CTP + H+ + O-phosphoethanolamine -> CDP-ethanolamine + diphosphate in the cytoplasm. phosphoethanolamine cytidyltransferase (EC 2.7.7.14), encoded by ODQ72816.1. Identified from homology to Yarrowia lipolytica

Mannose type O-glycan biosynthesis
- dolichyl D-mannosyl phosphate -> dolichyl phosphate + H+ + mannan in the endoplasmic reticulum. dolichyl-phosphate-mannose--protein mannosyltransferase (EC 2.4.1.109), encoded by ODQ72421.1 or ODQ74174.1 or ODQ76592.1. Included by getModelFromHomology

Carbapenem biosynthesis
- ATP + L-glutamate -> ADP + L-gamma-glutamyl phosphate in the cytoplasm. glutamate 5-kinase (EC 2.7.2.11), encoded by ODQ73694.1. Included by getModelFromHomology
- H+ + L-gamma-glutamyl phosphate + NADPH -> L-glutamic 5-semialdehyde + NADP(+) + phosphate in the cytoplasm. glutamate-5-semialdehyde dehydrogenase (EC 1.2.1.41), encoded by ODQ75834.1. Included by getModelFromHomology

Taurine and hypotaurine metabolism
- H+ + L-glutamate -> carbon dioxide + gamma-aminobutyrate in the cytoplasm. glutamate decarboxylase (EC 4.1.1.15), encoded by ODQ71733.1 or ODQ71976.1. Included by getModelFromHomology
- H2O + L-glutamate + NAD -> 2-oxoglutarate + ammonium + H+ + NADH in the cytoplasm. glutamate dehydrogenase (NAD) (EC 1.4.1.2), encoded by ODQ69918.1. Included by getModelFromHomology

Sulfur relay system
- hydrogen peroxide + TRX1 -> 2 H2O + TRX1 disulphide in the peroxisome. hydrogen peroxide reductase (thioredoxin) (EC 1.11.1.15), encoded by ODQ73640.1 and ODQ74906.1. Identified from homology to Yarrowia lipolytica

Phosphatidylinositol signaling system
- 1D-myo-inositol 1-phosphate + H2O -> myo-inositol + phosphate in the cytoplasm. myo-inositol 1-phosphatase (EC 3.1.3.25), encoded by ODQ72932.1. Included by getModelFromHomology

Phagosome
- ATP [cytoplasm] + H+ [cytoplasm] + H2O [cytoplasm] -> ADP [cytoplasm] + 2 H+ [Golgi] + phosphate [cytoplasm]. V-ATPase, Golgi (EC 3.1.-.-, 3.6.3.14), no gene assigned. Modeling reaction required for intercellular transport, gene unknown
- ATP [cytoplasm] + H+ [cytoplasm] + H2O [cytoplasm] -> ADP [cytoplasm] + 2 H+ [vacuole] + phosphate [cytoplasm]. V-ATPase, vacuole (EC 3.1.-.-, 3.6.3.14), no gene assigned. Modeling reaction required for intercellular transport, gene unknown

Lactose catabolism
- lactose -> D-galactose + D-glucose in the cytoplasm. beta-galactosidase (EC 3.2.1.23), encoded by ODQ74454.1.

Cellobiose catabolism
- cellobiose [extracellular] <-> cellobiose [cytoplasm]. cellobiose transport, encoded by ODQ69961.1.

Fatty acid degradation (peroxisome)
- octadec-9-ynoyl-CoA + 8 coenzyme A + 8 H2O + 8 NAD + 6 oxygen -> 9 acetyl-CoA + 8 H+ + 6 hydrogen peroxide + 8 NADH in the peroxisome. fatty acid oxidation (C18:2), encoded by ODQ73567.1. Included by getModelFromHomology

1.14.19.1
- linoleoyl-CoA + H+ + oxygen + NADH -> linolenoyl-CoA + 2 H2O + NAD in the endoplasmic reticulum membrane. linoleoyl-CoA desaturase (n-C18:2CoA - n-C18:3CoA), ER membrane, no gene assigned. Identified by MENECO to produce biomass components